Pathway: Tryptophan metabolism - Geobacillus sp. 12AMOR1
KEGG pathway gea00380
Organism: Geobacillus sp. 12AMOR1 (Prokaryotes > Bacteria > Bacilli > Geobacillus)
Projected from a reference pathway through KEGG orthologs, so not all of it need apply to this organism.
Class: Metabolism > Amino acid metabolism

Reactions
- L-Formylkynurenine => L-Kynurenine. L-Formylkynurenine + H2O <=> Formate + L-Kynurenine (R01959, EC 3.5.1.9). Catalysed by arylformamidase: kynB_2 (GARCT_02321).
- 3-Hydroxyanthranilate => Cinnavalininate. 2 3-Hydroxyanthranilate + 4 Oxygen <=> Cinnavalininate + 2 Superoxide + 2 Hydrogen peroxide + 2 H+ (R02670, EC 1.11.1.21). Catalysed by catalase-peroxidase: katG (GARCT_01697).
- L-Tryptophan => Indolepyruvate. L-Tryptophan + H2O + Oxygen <=> Indolepyruvate + Ammonia + Hydrogen peroxide (R00677, EC 1.4.3.2). Catalysed by L-amino-acid oxidase: rebO (GARCT_00339).
- Formylanthranilate => Anthranilate. Formylanthranilate + H2O <=> Formate + Anthranilate (R00988, EC 3.5.1.9). Catalysed by arylformamidase: kynB_2.
- 2-Oxoadipate => Glutaryl-CoA. 2-Oxoadipate + CoA + NAD+ <=> Glutaryl-CoA + CO2 + NADH + H+ (R01933, EC 1.2.1.-). Catalysed by dihydrolipoyl dehydrogenase: pdhD (GARCT_01080), lpd (GARCT_02358); 2-oxoglutarate dehydrogenase E2 component (dihydrolipoamide succinyltransferase): odhB (GARCT_01045).
- Acetoacetyl-CoA => Acetyl-CoA. 2 Acetyl-CoA <=> CoA + Acetoacetyl-CoA (R00238, EC 2.3.1.9). Catalysed by acetyl-CoA C-acetyltransferase: thlA (GARCT_01662), mmgA (GARCT_03380).
- 5-Hydroxy-N-formylkynurenine => 5-Hydroxykynurenine. 5-Hydroxy-N-formylkynurenine + H2O <=> 5-Hydroxykynurenine + Formate (R04911, EC 3.5.1.9). Catalysed by arylformamidase: kynB_2.
